Pathway: Biosynthesis of various other secondary metabolites - Streptomyces sp. CMC78
KEGG pathway stcm00997
Organism: Streptomyces sp. CMC78 (Prokaryotes > Bacteria > Actinomycetota > Streptomyces)
Genes are placed on KEGG's reference pathway by orthology. The organism may not use every step.
Only part of this genome's gene assignments is listed here.
Class: Metabolism > Biosynthesis of other secondary metabolites

Reactions
- Dimethylallyl diphosphate + Isopentenyl diphosphate <=> Diphosphate + Geranyl diphosphate (R01658, EC 2.5.1.1). Catalysed by geranylgeranyl diphosphate synthase, type I: SCMC78_06640.
- Geranyl diphosphate + Isopentenyl diphosphate <=> Diphosphate + trans,trans-Farnesyl diphosphate (R02003, EC 2.5.1.10). Catalysed by geranylgeranyl diphosphate synthase, type I: SCMC78_06640.
- trans,trans-Farnesyl diphosphate + Isopentenyl diphosphate <=> Diphosphate + Geranylgeranyl diphosphate (R02061, EC 2.5.1.29). Catalysed by geranylgeranyl diphosphate synthase, type I: SCMC78_06640.
